A KEGG organism pathway
Organism: Brevundimonas sp. MF30-B (Prokaryotes > Bacteria > Alphaproteobacteria > Brevundimonas)
Genes are placed on KEGG's reference pathway by orthology. The organism may not use every step.
Only part of this genome's gene assignments is listed here.

Reactions:
* 3-Hydroxy-3-(4-methylpent-3-en-1-yl)glutaryl-CoA => 7-Methyl-3-oxo-6-octenoyl-CoA. 3-Hydroxy-3-(4-methylpent-3-en-1-yl)glutaryl-CoA <=> 7-Methyl-3-oxo-6-octenoyl-CoA + Acetate (R08090, EC 4.1.3.4). Catalysed by hydroxymethylglutaryl-CoA lyase: E4M01_02070.
* (2E)-5-Methylhexa-2,4-dienoyl-CoA => 3-Hydroxy-5-methylhex-4-enoyl-CoA. (2E)-5-Methylhexa-2,4-dienoyl-CoA + H2O <=> 3-Hydroxy-5-methylhex-4-enoyl-CoA (R08093, EC 4.2.1.17). Catalysed by 3-hydroxyacyl-CoA dehydrogenase / enoyl-CoA hydratase / 3-hydroxybutyryl-CoA epimerase: E4M01_00560.
* 3-Hydroxy-5-methylhex-4-enoyl-CoA => 5-Methyl-3-oxo-4-hexenoyl-CoA. 3-Hydroxy-5-methylhex-4-enoyl-CoA + NAD+ <=> 5-Methyl-3-oxo-4-hexenoyl-CoA + NADH + H+ (R08094, EC 1.1.1.35). Catalysed by 3-hydroxyacyl-CoA dehydrogenase / enoyl-CoA hydratase / 3-hydroxybutyryl-CoA epimerase: E4M01_00560.
* cis-2-Methyl-5-isopropylhexa-2,5-dienoyl-CoA => 3-Hydroxy-2,6-dimethyl-5-methylene-heptanoyl-CoA. cis-2-Methyl-5-isopropylhexa-2,5-dienoyl-CoA + H2O <=> 3-Hydroxy-2,6-dimethyl-5-methylene-heptanoyl-CoA (R06411, EC 4.2.1.17). Catalysed by 3-hydroxyacyl-CoA dehydrogenase / enoyl-CoA hydratase / 3-hydroxybutyryl-CoA epimerase: E4M01_00560.
* trans-2-Methyl-5-isopropylhexa-2,5-dienoyl-CoA => 3-Hydroxy-2,6-dimethyl-5-methylene-heptanoyl-CoA. trans-2-Methyl-5-isopropylhexa-2,5-dienoyl-CoA + H2O <=> 3-Hydroxy-2,6-dimethyl-5-methylene-heptanoyl-CoA (R06412, EC 4.2.1.17). Catalysed by 3-hydroxyacyl-CoA dehydrogenase / enoyl-CoA hydratase / 3-hydroxybutyryl-CoA epimerase: E4M01_00560.

This pathway is Pinene, camphor and geraniol degradation - Brevundimonas sp. MF30-B.
KEGG pathway brf00907
Class: Metabolism > Metabolism of terpenoids and polyketides
